One subsystem of 1316254.3 (emmamglass/PATHGENN), a genome-scale metabolic model of Veillonella parvula HSIVP1: 9 reactions and 10 genes.
The model file names no subsystems; reactions are grouped by the subsystem or pathway that their identifiers have in BiGG, VMH, KEGG or MetaCyc, so a group may be only a fragment of its pathway.
Identifiers like scj:SCANT_v1c09820 are KEGG genes, often of other species, which seem to stand in for this genome's matching genes.

1. Fructose-Bisphosphate Aldolase, Putative, EC 4.1.2.13
   Glyceraldehyde3-phosphate + Glycerone-phosphate <=> D-fructose-1,6-bisphosphate  (cytosol)
   Genes: vrm:44547418_01220 or scj:SCANT_v1c09820

2. Phosphofructokinase, EC 2.7.1.11
   ATP + D-fructose-6-phosphate <=> ADP + H+ + D-fructose-1,6-bisphosphate  (cytosol)
   Genes: vpr:Vpar_1073

3. Fructose-1,6-Bisphosphatase, Putative / D-Fructose-1,6-Bisphosphate 1-Phosphohydrolase, Putative / Fbpase, Putative, EC 3.1.3.11
   H2O + D-fructose-1,6-bisphosphate <=> Phosphate + D-fructose-6-phosphate  (cytosol)
   Genes: vpr:Vpar_0516

4. rxn07849, EC 1.2.99.5
   Formylmethanofuran + H2O <=> Methanofuran + Formate  (cytosol)
   Genes: dal:Dalk_0157

5. carbon-monoxide,water:ferredoxin oxidoreductase, EC 1.2.7.4
   CO2 + 3 H+ + Reducedferredoxin <=> CO + H2O + Oxidizedferredoxin  (cytosol)
   Genes: vpr:Vpar_0209

6. Hydrogen:Coenzyme F420 Oxidoreductase, EC 1.12.98.1
   Coenzyme F420 + H+ + H2 <=> Reduced coenzyme F420  (cytosol)
   Genes: mok:Metok_0445

7. 5,10-methylenetetrahydromethanopterin:glycine hydroxymethyltransferase, EC 2.1.2.-, 2.1.2.1
   H4MPT + L-Serine <=> 5,10-Methylenetetrahydromethanopterin + H2O + Glycine  (cytosol)
   Genes: vpr:Vpar_1093

8. Methylamine:L-glutamate N-methyltransferase, EC 2.1.1.21
   Methanamine + L-Glutamate <=> N-Methyl-L-glutamate + NH3  (cytosol)
   Genes: cts:Ctha_0161

9. (2S)-Lactyl-2-Diphospho-5'-Guanosine:7,8-Didemethyl-8-Hydroxy-5-Deazariboflavin Lactylphosphotransferase, EC 2.7.8.28
   7,8-didemethyl-8-hydroxy-5-deazariboflavin + lactyl-(2)-diphospho-(5')-guanosine => 10-[(2S,3S,4R)-5-{[(1S)-1-carboxylatoethyl phosphonato]oxy}-2,3,4-trihydroxypentyl]-8-hydroxy- 2,4-dioxo-2H,3H,4H,10H-pyrimido[4,5-b]quinolin-3-ide + H+ + GMP  (cytosol)
   Genes: nox:C5F49_05785

Subsystem: Methane metabolism